Pathway: Metabolic pathways - Aciduliprofundum boonei (part 3 of 3)
KEGG pathway abi01100
Organism: Aciduliprofundum boonei (Prokaryotes > Archaea > Thermoplasmatota > Aciduliprofundum)
Derived from the reference map by orthology, which does not show that the pathway is active here.

Further reactions
  4-Aminobutanoate <=> Succinate semialdehyde. 4-Aminobutanoate + 2-Oxoglutarate <=> Succinate semialdehyde + L-Glutamate (R01648, EC 2.6.1.19). Catalysed by 4-aminobutyrate aminotransferase / (S)-3-amino-2-methylpropionate transaminase / 5-aminovalerate transaminase: Aboo_1344.
  alpha-D-Glucose 6-phosphate <=> D-Glucose 1-phosphate. D-Glucose 1-phosphate <=> alpha-D-Glucose 6-phosphate (R00959, EC 5.4.2.2). Catalysed by phosphomannomutase / phosphoglucomutase: Aboo_0187, Aboo_1538.
  O-Acetyl-L-serine + Hydrogen sulfide <=> L-Cysteine. O-Acetyl-L-serine + Hydrogen sulfide <=> L-Cysteine + Acetate (R00897, EC 2.5.1.47). Catalysed by cysteine synthase: Aboo_1260.
  D-Glucose 1-phosphate <=> D-Glucose 6-phosphate (R08639, EC 5.4.2.2). Catalysed by phosphomannomutase / phosphoglucomutase: Aboo_0187, Aboo_1538.
  Ubiquinone + NADH + H+ => Ubiquinol + NAD+. Ubiquinone + NADH + H+ + 4 H+ <=> Ubiquinol + NAD+ + 4 H+ (R11945, EC 7.1.1.2). Catalysed by NADH-quinone oxidoreductase subunit B: Aboo_0377; NADH-quinone oxidoreductase subunit C: Aboo_0376; NADH-quinone oxidoreductase subunit D: Aboo_0375; NADH-quinone oxidoreductase subunit E: Aboo_0806; NADH-quinone oxidoreductase subunit F: Aboo_0807; NADH-quinone oxidoreductase subunit H: Aboo_0378, Aboo_0676; NADH-quinone oxidoreductase subunit I: Aboo_0374; NADH-quinone oxidoreductase subunit M: Aboo_0379.
  D-Ribose 5-phosphate <=> 5-Phospho-alpha-D-ribose 1-diphosphate. ATP + D-Ribose 5-phosphate <=> AMP + 5-Phospho-alpha-D-ribose 1-diphosphate (R01049, EC 2.7.6.1). Catalysed by ribose-phosphate pyrophosphokinase: Aboo_0204.
  ADP + Orthophosphate <=> ATP + H2O. ATP + H2O <=> ADP + Orthophosphate (R00086, EC 3.6.1.15). Catalysed by nucleoside-triphosphatase: Aboo_0296.
  D-Ribose 5-phosphate + D-Glyceraldehyde 3-phosphate + L-Glutamine <=> Pyridoxal phosphate. D-Ribose 5-phosphate + D-Glyceraldehyde 3-phosphate + L-Glutamine <=> Pyridoxal phosphate + L-Glutamate + 3 H2O + Orthophosphate (R10089, EC 4.3.3.6). Catalysed by pyridoxal 5'-phosphate synthase pdxS subunit: Aboo_1346; pyridoxal 5'-phosphate synthase pdxT subunit: Aboo_0468.
  3-Oxostearoyl-[acp] <=> (3R)-3-Hydroxyoctadecanoyl-[acyl-carrier protein]. 3-Oxostearoyl-[acp] + NADPH + H+ <=> (3R)-3-Hydroxyoctadecanoyl-[acyl-carrier protein] + NADP+ (R07763, EC 1.1.1.100). Catalysed by 3-oxoacyl-[acyl-carrier protein] reductase: Aboo_0217, Aboo_0462, Aboo_0903, Aboo_1276.
  Octanoic acid <=> [Lipoyl-carrier protein E2]-N6-octanoyl-L-lysine. ATP + Octanoic acid + Lipoyl-carrier protein E2 <=> [Lipoyl-carrier protein E2]-N6-octanoyl-L-lysine + AMP + Diphosphate (R12429, EC 6.3.1.20). Catalysed by lipoate---protein ligase: Aboo_1106, Aboo_1107.
  Retinol <=> Retinal. Retinol + NAD+ <=> Retinal + NADH + H+ (R02124, EC 1.1.1.1). Catalysed by alcohol dehydrogenase, propanol-preferring: Aboo_0352.
  3-Oxopropanoate <=> beta-Alanine. beta-Alanine + 2-Oxoglutarate <=> 3-Oxopropanoate + L-Glutamate (R00908, EC 2.6.1.19). Catalysed by 4-aminobutyrate aminotransferase / (S)-3-amino-2-methylpropionate transaminase / 5-aminovalerate transaminase: Aboo_1344.
  L-Glutamate <=> L-Glutamine. L-Glutamine + H2O <=> L-Glutamate + Ammonia (R00256, EC 3.5.1.2). Catalysed by phosphoribosylformylglycinamidine synthase subunit PurQ / glutaminase: Aboo_0911.
  (4R)-4-Hydroxy-2-oxoglutarate <=> L-erythro-4-Hydroxyglutamate. L-erythro-4-Hydroxyglutamate + 2-Oxoglutarate <=> (4R)-4-Hydroxy-2-oxoglutarate + L-Glutamate (R05052, EC 2.6.1.1). Catalysed by aspartate aminotransferase: Aboo_0426, Aboo_0585.
  Glycine <=> L-2-Amino-3-oxobutanoic acid. Acetyl-CoA + Glycine <=> CoA + L-2-Amino-3-oxobutanoic acid (R00371, EC 2.3.1.29). Catalysed by glycine C-acetyltransferase: Aboo_0731.
  Ammonia <=> Carbamoyl phosphate. ATP + Ammonia + HCO3- <=> ADP + Carbamoyl phosphate + H2O (R00150, EC 2.7.2.2). Catalysed by carbamate kinase: Aboo_0039.
  L-Aspartate <=> D-Aspartate (R00491, EC 5.1.1.13). Catalysed by aspartate racemase: Aboo_0870.
  Acetate <=> Acetyl-CoA. ATP + Acetate + CoA <=> ADP + Acetyl-CoA + Orthophosphate (R00229, EC 6.2.1.13). Catalysed by acetate---CoA ligase (ADP-forming) subunit alpha: Aboo_0319; acetate---CoA ligase (ADP-forming) subunit beta: Aboo_0318; acetate---CoA ligase (ADP-forming): Aboo_0320.
  Acetyl phosphate <=> Acetate. Acetyl phosphate + H2O <=> Acetate + Orthophosphate (R00317, EC 3.6.1.7). Catalysed by acylphosphatase: Aboo_1169.
  L-Cysteate <=> 3-Sulfopyruvate. L-Cysteate + 2-Oxoglutarate <=> 3-Sulfopyruvate + L-Glutamate (R02433, EC 2.6.1.1). Catalysed by aspartate aminotransferase: Aboo_0426, Aboo_0585.
  3-Sulfinylpyruvate <=> 3-Sulfino-L-alanine. 3-Sulfino-L-alanine + 2-Oxoglutarate <=> 3-Sulfinylpyruvate + L-Glutamate (R02619, EC 2.6.1.1). Catalysed by aspartate aminotransferase: Aboo_0426, Aboo_0585.
  3-Sulfino-L-alanine <=> Sulfur dioxide. 3-Sulfino-L-alanine <=> L-Alanine + Sulfur dioxide (R00863, EC 4.1.1.12). Catalysed by aspartate 4-decarboxylase: Aboo_0621.
  Mercaptopyruvate <=> L-Cysteine. L-Cysteine + 2-Oxoglutarate <=> Mercaptopyruvate + Glutamate (R00896, EC 2.6.1.1). Catalysed by aspartate aminotransferase: Aboo_0426, Aboo_0585.
  Phosphoenolpyruvate <=> Pyruvate. Nucleoside triphosphate + Pyruvate <=> NDP + Phosphoenolpyruvate (R02320, EC 2.7.1.40). Catalysed by pyruvate kinase: Aboo_0946.
  Oxaloacetate <=> Pyruvate. Oxaloacetate + 2 Sodium cation <=> Pyruvate + CO2 + 2 Sodium cation (R12212, EC 7.2.4.2). Catalysed by carboxybiotin decarboxylase: Aboo_1366.
  Glyoxylate <=> Glycolate. Glycolate + NAD+ <=> Glyoxylate + NADH + H+ (R00717, EC 1.1.1.26). Catalysed by glyoxylate reductase: Aboo_0052.
  D-Glutamate <=> D-Glutamine. D-Glutamine + H2O <=> D-Glutamate + Ammonia (R01579, EC 3.5.1.2). Catalysed by phosphoribosylformylglycinamidine synthase subunit PurQ / glutaminase: Aboo_0911.
  5'-Methylthioadenosine <=> 5'-S-Methyl-5'-thioinosine. 5'-Methylthioadenosine + H2O <=> 5'-S-Methyl-5'-thioinosine + Ammonia (R09660, EC 3.5.4.31). Catalysed by 5-methylthioadenosine/S-adenosylhomocysteine deaminase: Aboo_0809.
  5'-S-Methyl-5'-thioinosine <=> S-Methyl-5-thio-D-ribose 1-phosphate. 5'-S-Methyl-5'-thioinosine + Orthophosphate <=> Hypoxanthine + S-Methyl-5-thio-D-ribose 1-phosphate (R09668, EC 2.4.2.44). Catalysed by 5'-methylthioinosine phosphorylase: Aboo_0780.
  (S)-Methylmalonate semialdehyde <=> L-3-Aminoisobutanoate. L-3-Aminoisobutanoate + 2-Oxoglutarate <=> (S)-Methylmalonate semialdehyde + L-Glutamate (R04188, EC 2.6.1.22). Catalysed by 4-aminobutyrate aminotransferase / (S)-3-amino-2-methylpropionate transaminase / 5-aminovalerate transaminase: Aboo_1344.
  Mandelonitrile <=> Prunasin. Prunasin + H2O <=> Mandelonitrile + D-Glucose (R02558, EC 3.2.1.21). Catalysed by beta-glucosidase: Aboo_0529.
  Prunasin <=> Amygdalin. Prunasin + D-Glucose <=> Amygdalin + H2O (R02985, EC 3.2.1.21). Catalysed by beta-glucosidase: Aboo_0529.
  Quercetin <=> Isoquercitrin. Isoquercitrin + H2O <=> Quercetin + beta-D-Glucose (R13065, EC 3.2.1.21). Catalysed by beta-glucosidase: Aboo_0529.
  Itaconate <=> Itaconyl-CoA. ATP + Itaconate + CoA <=> ADP + Orthophosphate + Itaconyl-CoA (R02404, EC 6.2.1.5). Catalysed by succinyl-CoA synthetase alpha subunit: Aboo_0987; succinyl-CoA synthetase beta subunit: Aboo_0986.
  D-Ribulose 5-phosphate <=> D-Ribitol 5-phosphate. D-Ribitol 5-phosphate + NADP+ <=> D-Ribulose 5-phosphate + NADPH + H+ (R01525, EC 1.1.1.405). Catalysed by ribitol-5-phosphate 2-dehydrogenase (NADP+) / D-ribitol-5-phosphate cytidylyltransferase: Aboo_0706.
  GDP <=> GTP. GTP + Pyruvate <=> GDP + Phosphoenolpyruvate (R00430, EC 2.7.1.40). Catalysed by pyruvate kinase: Aboo_0946.
  GTP <=> 3',5'-Cyclic GMP. GTP <=> 3',5'-Cyclic GMP + Diphosphate (R00434, EC 4.6.1.1). Catalysed by adenylate cyclase, class 2: Aboo_0623.
  GMP <=> Guanosine. ATP + Guanosine <=> ADP + GMP (R01228, EC 2.7.1.73). Catalysed by nucleoside kinase: Aboo_0480.
  dGTP <=> dGMP. dGTP + H2O <=> dGMP + Diphosphate (R01855, EC 3.6.1.-). Catalysed by XTP/dITP diphosphohydrolase: Aboo_0656.
  GTP <=> 7,8-Dihydroneopterin 2',3'-cyclic phosphate. GTP + H2O <=> 7,8-Dihydroneopterin 2',3'-cyclic phosphate + Formate + Diphosphate (R10348, EC 3.5.4.39). Catalysed by GTP cyclohydrolase IV: Aboo_0781.
  GTP <=> dGTP. GTP + Formate <=> dGTP + CO2 + H2O (R11633, EC 1.1.98.6). Catalysed by ribonucleoside-triphosphate reductase (formate): Aboo_0513.
  Tetrahydrofolate <=> Folinic acid. Folinic acid + L-Glutamate <=> Tetrahydrofolate + N-Formyl-L-glutamate (R03189, EC 2.1.2.5). Catalysed by glutamate formiminotransferase / formiminotetrahydrofolate cyclodeaminase: Aboo_1135.
  5,10-Methenyltetrahydrofolate <=> 5-Formiminotetrahydrofolate. 5-Formiminotetrahydrofolate + H+ <=> 5,10-Methenyltetrahydrofolate + Ammonia (R02302, EC 4.3.1.4). Catalysed by glutamate formiminotransferase / formiminotetrahydrofolate cyclodeaminase: Aboo_1135.
  Tetrahydrofolate <=> 5,10-Methenyltetrahydrofolate. 5'-Phosphoribosylglycinamide + 5,10-Methenyltetrahydrofolate + H2O <=> 5'-Phosphoribosyl-N-formylglycinamide + Tetrahydrofolate (R04326, EC 2.1.2.2). Catalysed by phosphoribosylglycinamide formyltransferase 1: Aboo_0482.
  Adenylyl sulfate <=> P1,P4-Bis(5'-adenosyl)tetraphosphate. Adenylyl sulfate + ATP <=> Sulfate + P1,P4-Bis(5'-adenosyl)tetraphosphate (R01618, EC 2.7.7.53). Catalysed by ATP adenylyltransferase: Aboo_1524.
  AMP <=> Adenine. AMP + Diphosphate <=> Adenine + 5-Phospho-alpha-D-ribose 1-diphosphate (R00190, EC 2.4.2.7). Catalysed by adenine phosphoribosyltransferase: Aboo_0837.
  P1,P4-Bis(5'-adenosyl)tetraphosphate <=> ADP. ADP + ATP <=> Orthophosphate + P1,P4-Bis(5'-adenosyl)tetraphosphate (R00126, EC 2.7.7.53). Catalysed by ATP adenylyltransferase: Aboo_1524.
  P1,P4-Bis(5'-adenosyl)tetraphosphate <=> ATP. P1,P4-Bis(5'-adenosyl)tetraphosphate + H2O <=> ATP + AMP (R00184, EC 3.6.1.17). Catalysed by bis(5'-nucleosidyl)-tetraphosphatase: Aboo_0905.
  ATP <=> 3',5'-Cyclic AMP. ATP <=> 3',5'-Cyclic AMP + Diphosphate (R00089, EC 4.6.1.1). Catalysed by adenylate cyclase, class 2: Aboo_0623.
  dATP <=> dADP. dATP + Pyruvate <=> dADP + Phosphoenolpyruvate (R01138, EC 2.7.1.40). Catalysed by pyruvate kinase: Aboo_0946.
  dADP <=> dAMP. ATP + dAMP <=> ADP + dADP (R01547, EC 2.7.4.3). Catalysed by adenylate kinase: Aboo_1497; adenylate kinase: Aboo_1227.
  ATP <=> dATP. ATP + Formate <=> dATP + CO2 + H2O (R11634, EC 1.1.98.6). Catalysed by ribonucleoside-triphosphate reductase (formate): Aboo_0513.
  Cob(I)yrinate a,c diamide <=> Adenosyl cobyrinate a,c diamide. Cob(I)yrinate a,c diamide + ATP <=> Adenosyl cobyrinate a,c diamide + Triphosphate (R05220, EC 2.5.1.17). Catalysed by cob(I)alamin adenosyltransferase: Aboo_1201.
  1-(5'-Phosphoribosyl)-5-amino-4-imidazolecarboxamide <=> 5-Amino-4-imidazolecarboxyamide. 1-(5'-Phosphoribosyl)-5-amino-4-imidazolecarboxamide + Diphosphate <=> 5-Amino-4-imidazolecarboxyamide + 5-Phospho-alpha-D-ribose 1-diphosphate (R04378, EC 2.4.2.7). Catalysed by adenine phosphoribosyltransferase: Aboo_0837.
  IMP <=> Inosine. ATP + Inosine <=> ADP + IMP (R01131, EC 2.7.1.73). Catalysed by nucleoside kinase: Aboo_0480.
  Hypoxanthine <=> Adenine. Adenine + H2O <=> Hypoxanthine + Ammonia (R01244, EC 3.5.4.2). Catalysed by adenine deaminase: Aboo_0281.
  2-Oxobutanoate <=> Propanoyl-CoA. 2 Oxidized ferredoxin + 2-Oxobutanoate + CoA <=> 2 Reduced ferredoxin + Propanoyl-CoA + CO2 + 2 H+ (R01199, EC 1.2.7.1). Catalysed by pyruvate ferredoxin oxidoreductase alpha subunit: Aboo_1438; pyruvate ferredoxin oxidoreductase beta subunit: Aboo_1437; pyruvate ferredoxin oxidoreductase delta subunit: Aboo_1439; pyruvate ferredoxin oxidoreductase gamma subunit: Aboo_1440; 2-oxoisovalerate/pyruvate ferredoxin oxidoreductase gamma subunit: Aboo_0298.
  (S)-3-Methyl-2-oxopentanoic acid <=> (S)-2-Methylbutanoyl-CoA. (S)-3-Methyl-2-oxopentanoic acid + CoA + 2 Oxidized ferredoxin <=> (S)-2-Methylbutanoyl-CoA + CO2 + 2 Reduced ferredoxin + H+ (R08567, EC 1.2.7.7). Catalysed by 2-oxoisovalerate ferredoxin oxidoreductase alpha subunit: Aboo_0300; 2-oxoisovalerate ferredoxin oxidoreductase beta subunit: Aboo_0301; 2-oxoisovalerate ferredoxin oxidoreductase delta subunit: Aboo_0299; 2-oxoisovalerate/pyruvate ferredoxin oxidoreductase gamma subunit: Aboo_0298.
  D-Fructose 1-phosphate <=> Glycerone phosphate. D-Fructose 1-phosphate <=> Glycerone phosphate + D-Glyceraldehyde (R02568, EC 4.1.2.13). Catalysed by fructose 1,6-bisphosphate aldolase/phosphatase: Aboo_0432.
  Cytidine <=> Uridine. Cytidine + H2O <=> Uridine + Ammonia (R01878, EC 3.5.4.5). Catalysed by cytidine deaminase: Aboo_1393.
  CMP <=> Cytidine. ATP + Cytidine <=> ADP + CMP (R00513, EC 2.7.1.213). Catalysed by nucleoside kinase: Aboo_0480.
  CDP <=> CMP. ATP + CMP <=> ADP + CDP (R00512, EC 2.7.4.25). Catalysed by CMP/dCMP kinase: Aboo_1495.
  dCTP <=> dUTP. dCTP + H2O <=> dUTP + Ammonia (R02325, EC 3.5.4.13). Catalysed by dCTP deaminase: Aboo_1197.
  dUDP <=> dUMP. ATP + dUMP <=> ADP + dUDP (R02098, EC 2.7.4.9). Catalysed by dTMP kinase: Aboo_0456.
  dUMP <=> dCMP. dCMP + H2O <=> dUMP + Ammonia (R01663, EC 3.5.4.12). Catalysed by dCMP deaminase: Aboo_0348.
  dUTP <=> UTP. UTP + Formate <=> dUTP + CO2 + H2O (R11635, EC 1.1.98.6). Catalysed by ribonucleoside-triphosphate reductase (formate): Aboo_0513.
  CTP <=> dCTP. CTP + Formate <=> dCTP + CO2 + H2O (R11636, EC 1.1.98.6). Catalysed by ribonucleoside-triphosphate reductase (formate): Aboo_0513.
  Glutaconyl-1-CoA <=> Crotonoyl-CoA. Glutaconyl-1-CoA <=> Crotonoyl-CoA + CO2 (R03028, EC 1.3.8.6, 7.2.4.5). Catalysed by carboxybiotin decarboxylase: Aboo_1366.
  L-Serine <=> Dehydroalanine. L-Serine <=> Dehydroalanine + H2O (R00590, EC 4.3.1.17). Catalysed by L-serine dehydratase: Aboo_0198, Aboo_0199.
  L-Serine <=> 5,10-Methylenetetrahydromethanopterin. L-Serine + 5,6,7,8-Tetrahydromethanopterin <=> 5,10-Methylenetetrahydromethanopterin + Glycine + H2O (R09099, EC 2.1.2.1). Catalysed by glycine hydroxymethyltransferase: Aboo_0061, Aboo_0635.
  Hydroxyproline <=> (S)-1-Pyrroline-5-carboxylate. Hydroxyproline <=> (S)-1-Pyrroline-5-carboxylate + H2O (R11819, EC 4.2.1.172). Catalysed by trans-4-hydroxy-L-proline dehydratase: Aboo_0169.
  alpha-D-Ribose 1-phosphate <=> D-Ribose 5-phosphate (R01057, EC 5.4.2.2). Catalysed by phosphomannomutase / phosphoglucomutase: Aboo_0187, Aboo_1538.
  Riboflavin <=> FMN. CTP + Riboflavin <=> CDP + FMN (R08574, EC 2.7.1.161). Catalysed by riboflavin kinase, archaea type: Aboo_1119.
  Thiamin diphosphate <=> Thiamin monophosphate. Thiamin diphosphate + H2O <=> Thiamin monophosphate + Orthophosphate (R00615, EC 3.6.1.15). Catalysed by nucleoside-triphosphatase: Aboo_0296.
  Thiamin diphosphate <=> Thiamin triphosphate. Thiamin diphosphate + ADP <=> Thiamin triphosphate + AMP (R11319, EC 2.7.4.3). Catalysed by adenylate kinase: Aboo_1497.
  Inositol 1-phosphate <=> myo-Inositol. Inositol 1-phosphate + H2O <=> myo-Inositol + Orthophosphate (R01185, EC 3.1.3.25). Catalysed by myo-inositol-1(or 4)-monophosphatase: Aboo_0079.
  Cellobiose <=> D-Glucose. Cellobiose + H2O <=> 2 D-Glucose (R00306, EC 3.2.1.21). Catalysed by beta-glucosidase: Aboo_0529.
  Cellodextrin <=> Cellobiose. Cellodextrin + (n-2) H2O <=> (n-2) D-Glucose + Cellobiose (R02887, EC 3.2.1.21). Catalysed by beta-glucosidase: Aboo_0529.
  beta-D-Glucoside <=> D-Glucose. beta-D-Glucoside + H2O <=> D-Glucose + ROH (R03527, EC 3.2.1.21). Catalysed by beta-glucosidase: Aboo_0529.
  Nicotinate D-ribonucleotide <=> Nicotinate. Nicotinate D-ribonucleotide + Diphosphate + ADP + Orthophosphate <=> Nicotinate + 5-Phospho-alpha-D-ribose 1-diphosphate + ATP + H2O + H+ (R01724, EC 6.3.4.21). Catalysed by nicotinate phosphoribosyltransferase: Aboo_1313.
  NAD+ <=> NADP+. ATP + NAD+ <=> ADP + NADP+ (R00104, EC 2.7.1.23). Catalysed by NAD+ kinase: Aboo_0078.
  NAD+ <=> Nicotinamide. NAD+ + Histone N6-acetyl-L-lysine + H2O <=> Nicotinamide + Histone-L-lysine + O-Acetyl-ADP-ribose + H+ (R10633, EC 2.3.1.286). Catalysed by NAD-dependent protein deacetylase/lipoamidase: Aboo_0202.
  NAD+ <=> Nicotinamide. NAD+ + Protein N6-acetyl-L-lysine + H2O <=> Nicotinamide + Protein lysine + O-Acetyl-ADP-ribose + H+ (R10634, EC 2.3.1.286). Catalysed by NAD-dependent protein deacetylase/lipoamidase: Aboo_0202.
  dGDP <=> dGTP. dGTP + Pyruvate <=> dGDP + Phosphoenolpyruvate (R01858, EC 2.7.1.40). Catalysed by pyruvate kinase: Aboo_0946.
  dCDP <=> dCMP. ATP + dCMP <=> ADP + dCDP (R01665, EC 2.7.4.25). Catalysed by CMP/dCMP kinase: Aboo_1495.
  4-Methyl-2-oxopentanoate <=> 3-Methylbutanoyl-CoA. 4-Methyl-2-oxopentanoate + CoA + 2 Oxidized ferredoxin <=> 3-Methylbutanoyl-CoA + CO2 + 2 Reduced ferredoxin + H+ (R08566, EC 1.2.7.7). Catalysed by 2-oxoisovalerate ferredoxin oxidoreductase alpha subunit: Aboo_0300; 2-oxoisovalerate ferredoxin oxidoreductase beta subunit: Aboo_0301; 2-oxoisovalerate ferredoxin oxidoreductase delta subunit: Aboo_0299; 2-oxoisovalerate/pyruvate ferredoxin oxidoreductase gamma subunit: Aboo_0298.
  L-Alanine <=> L-Aspartate. L-Aspartate <=> L-Alanine + CO2 (R00397, EC 4.1.1.12). Catalysed by aspartate 4-decarboxylase: Aboo_0621.
  Formate <=> CO2. Formate + Coenzyme F420 <=> CO2 + Reduced coenzyme F420 (R10797, EC 1.17.98.3). Catalysed by formate dehydrogenase (coenzyme F420) alpha subunit: Aboo_0808.
  O-Phospho-L-serine <=> L-Cysteine. O-Phospho-L-serine + Hydrogen sulfide <=> L-Cysteine + Orthophosphate (R07274, EC 2.5.1.47). Catalysed by cysteine synthase: Aboo_1260.
  Biotin <=> Biotinyl-5'-AMP. ATP + Biotin <=> Diphosphate + Biotinyl-5'-AMP (R01074, EC 6.3.4.15). Catalysed by BirA family transcriptional regulator, biotin operon repressor / biotin---[acetyl-CoA-carboxylase] ligase: Aboo_0944.
  Biotinyl-5'-AMP <=> Holo-[carboxylase]. Biotinyl-5'-AMP + Apo-[carboxylase] <=> AMP + Holo-[carboxylase] (R05145, EC 6.3.4.15). Catalysed by BirA family transcriptional regulator, biotin operon repressor / biotin---[acetyl-CoA-carboxylase] ligase: Aboo_0944.
  HCO3- <=> CO2. HCO3- + H+ <=> CO2 + H2O (R10092, EC 4.2.1.1). Catalysed by carbonic anhydrase: Aboo_0961.
  S-Adenosyl-L-homocysteine <=> S-Inosyl-L-homocysteine. S-Adenosyl-L-homocysteine + H2O <=> S-Inosyl-L-homocysteine + Ammonia (R00193, EC 3.5.4.28). Catalysed by 5-methylthioadenosine/S-adenosylhomocysteine deaminase: Aboo_0809.
  Naringenin <=> Naringenin 7-O-beta-D-glucoside. Naringenin 7-O-beta-D-glucoside + H2O <=> Naringenin + beta-D-Glucose (R13081, EC 3.2.1.21). Catalysed by beta-glucosidase: Aboo_0529.
  (S)-4-Hydroxymandelonitrile <=> Dhurrin. Dhurrin + H2O <=> (S)-4-Hydroxymandelonitrile + beta-D-Glucose (R10035, EC 3.2.1.21). Catalysed by beta-glucosidase: Aboo_0529.
  Reduced FMN <=> Prenylated FMNH2. Dimethylallyl phosphate + Reduced FMN <=> Prenylated FMNH2 + Orthophosphate (R11225, EC 2.5.1.129). Catalysed by flavin prenyltransferase: Aboo_0701.
  Molybdoenzyme molybdenum cofactor <=> Guanylyl molybdenum cofactor. Molybdoenzyme molybdenum cofactor + GTP <=> Guanylyl molybdenum cofactor + Diphosphate (R11581, EC 2.7.7.77). Catalysed by molybdenum cofactor guanylyltransferase: Aboo_0805.
  5-Oxoproline <=> L-Glutamate. ATP + 5-Oxoproline + 2 H2O <=> ADP + Orthophosphate + L-Glutamate (R00251, EC 3.5.2.9). Catalysed by 5-oxoprolinase (ATP-hydrolysing) subunit A: Aboo_1269.
  Propanoate <=> Propanoyl-CoA. ATP + Propanoate + CoA <=> ADP + Orthophosphate + Propanoyl-CoA (R00920, EC 6.2.1.13). Catalysed by acetate---CoA ligase (ADP-forming) subunit alpha: Aboo_0319; acetate---CoA ligase (ADP-forming) subunit beta: Aboo_0318; acetate---CoA ligase (ADP-forming): Aboo_0320.
  myo-Inositol 4-phosphate <=> myo-Inositol. myo-Inositol 4-phosphate + H2O <=> myo-Inositol + Orthophosphate (R01186, EC 3.1.3.25). Catalysed by myo-inositol-1(or 4)-monophosphatase: Aboo_0079.
  3,4-Dihydroxymandelaldehyde <=> 3,4-Dihydroxyphenylethyleneglycol. 3,4-Dihydroxyphenylethyleneglycol + NAD+ <=> 3,4-Dihydroxymandelaldehyde + NADH + H+ (R04880, EC 1.1.1.1). Catalysed by alcohol dehydrogenase, propanol-preferring: Aboo_0352.
  Creatinine <=> Creatine. Creatinine + H2O <=> Creatine (R01884, EC 3.5.2.10). Catalysed by creatinine amidohydrolase: Aboo_0161.
  sn-Glycerol 3-phosphate <=> Glycerol. ATP + Glycerol <=> ADP + sn-Glycerol 3-phosphate (R00847, EC 2.7.1.30). Catalysed by glycerol kinase: Aboo_1429.
  sn-Glycerol 3-phosphate <=> Glycerone phosphate. sn-Glycerol 3-phosphate + FAD <=> Glycerone phosphate + FADH2 (R00848, EC 1.1.5.3). Catalysed by glycerol-3-phosphate dehydrogenase: Aboo_1532.
  [Glycine cleavage system H]-N6-octanoyl-L-lysine <=> Dihydrolipoylprotein (R12691). Catalysed by lipoyl synthase: Aboo_0647; lipoyl synthase: Aboo_0919.
  Cardiolipin <=> Phosphatidylglycerol. 2 Phosphatidylglycerol <=> Cardiolipin + Glycerol (R07390, EC 2.7.8.-). Catalysed by cardiolipin synthase A/B: Aboo_0127.
  D-Glucose 6-phosphate <=> D-Fructose 6-phosphate (R00771, EC 5.3.1.9). Catalysed by glucose-6-phosphate isomerase, archaeal: Aboo_0590.
  L-Fuculose 1-phosphate <=> Glycerone phosphate. L-Fuculose 1-phosphate <=> Glycerone phosphate + (S)-Lactaldehyde (R02262, EC 4.1.2.17). Catalysed by L-fuculose-phosphate aldolase: Aboo_1355.
  L-Asparagine <=> L-Aspartate. L-Asparagine + H2O <=> L-Aspartate + Ammonia (R00485, EC 3.5.1.1). Catalysed by L-asparaginase / beta-aspartyl-peptidase: Aboo_0974.
  L-Asparagine <=> L-Aspartate. ATP + L-Aspartate + L-Glutamine + H2O <=> AMP + Diphosphate + L-Asparagine + L-Glutamate (R00578, EC 6.3.5.4). Catalysed by asparagine synthase (glutamine-hydrolysing): Aboo_0733.
  ITP <=> IDP. ITP + H2O <=> IDP + Orthophosphate (R00719, EC 3.6.1.73). Catalysed by inosine/xanthosine triphosphatase: Aboo_0894.
  ITP <=> IMP. ITP + H2O <=> IMP + Diphosphate (R00720, EC 3.6.1.66). Catalysed by XTP/dITP diphosphohydrolase: Aboo_0656.
  ITP <=> IDP. ATP + IDP <=> ADP + ITP (R00722, EC 2.7.4.6). Catalysed by nucleoside-diphosphate kinase: Aboo_1239.
  Ethanol <=> Acetaldehyde. Ethanol + NAD+ <=> Acetaldehyde + NADH + H+ (R00754, EC 1.1.1.1). Catalysed by alcohol dehydrogenase, propanol-preferring: Aboo_0352.
  P1,P4-Bis(5'-uridyl) tetraphosphate <=> UTP. P1,P4-Bis(5'-uridyl) tetraphosphate + H2O <=> UTP + UMP (R00969, EC 3.6.1.17). Catalysed by bis(5'-nucleosidyl)-tetraphosphatase: Aboo_0905.
  Dolichyl phosphate D-mannose <=> GDP-mannose + Dolichyl phosphate. GDP-mannose + Dolichyl phosphate <=> GDP + Dolichyl phosphate D-mannose (R01009, EC 2.4.1.83). Catalysed by dolichol-phosphate mannosyltransferase: Aboo_0192.
  ADP-ribose <=> D-Ribose 5-phosphate. ADP-ribose + H2O <=> AMP + D-Ribose 5-phosphate (R01054, EC 3.6.1.13, 3.6.1.-). Catalysed by ADP-ribose diphosphatase: Aboo_1460.
  P1,P4-Bis(5'-guanosyl) tetraphosphate <=> GTP. P1,P4-Bis(5'-guanosyl) tetraphosphate + H2O <=> GTP + GMP (R01232, EC 3.6.1.17). Catalysed by bis(5'-nucleosidyl)-tetraphosphatase: Aboo_0905.
  Cob(I)alamin <=> Cobamide coenzyme. ATP + Cob(I)alamin <=> Triphosphate + Cobamide coenzyme (R01492, EC 2.5.1.17). Catalysed by cob(I)alamin adenosyltransferase: Aboo_1201.
  Nicotinamide D-ribonucleotide <=> NAD+. ATP + Nicotinamide D-ribonucleotide <=> Diphosphate + NAD+ (R00137, EC 2.7.7.1). Catalysed by nicotinamide-nucleotide adenylyltransferase: Aboo_0834.
  Nicotinamide D-ribonucleotide <=> Nicotinate D-ribonucleotide. Nicotinamide D-ribonucleotide + H2O <=> Nicotinate D-ribonucleotide + Ammonia (R02322, EC 3.5.1.42). Catalysed by nicotinamide-nucleotide amidase: Aboo_0833.
  Deoxycytidine <=> Deoxyuridine. Deoxycytidine + H2O <=> Deoxyuridine + Ammonia (R02485, EC 3.5.4.5). Catalysed by cytidine deaminase: Aboo_1393.
  Deoxyuridine <=> Uracil. Deoxyuridine + Orthophosphate <=> Uracil + 2-Deoxy-D-ribose 1-phosphate (R02484, EC 2.4.2.3). Catalysed by uridine phosphorylase: Aboo_0598.
  beta-D-Fructose 6-phosphate <=> alpha-D-Glucose 6-phosphate. alpha-D-Glucose 6-phosphate <=> beta-D-Fructose 6-phosphate (R02740, EC 5.3.1.9). Catalysed by glucose-6-phosphate isomerase, archaeal: Aboo_0590.
  2-Deoxy-D-ribose 5-phosphate <=> D-Glyceraldehyde 3-phosphate. 2-Deoxy-D-ribose 5-phosphate <=> D-Glyceraldehyde 3-phosphate + Acetaldehyde (R01066, EC 4.1.2.4). Catalysed by deoxyribose-phosphate aldolase: Aboo_0156.
  3-Oxoacyl-[acyl-carrier protein] <=> (3R)-3-Hydroxyacyl-[acyl-carrier protein]. (3R)-3-Hydroxyacyl-[acyl-carrier protein] + NADP+ <=> 3-Oxoacyl-[acyl-carrier protein] + NADPH + H+ (R02767, EC 1.1.1.100). Catalysed by 3-oxoacyl-[acyl-carrier protein] reductase: Aboo_0217, Aboo_0462, Aboo_0903, Aboo_1276.
  P1,P4-Bis(5'-xanthosyl) tetraphosphate <=> XTP. P1,P4-Bis(5'-xanthosyl) tetraphosphate + H2O <=> XTP + Xanthosine 5'-phosphate (R02805, EC 3.6.1.17). Catalysed by bis(5'-nucleosidyl)-tetraphosphatase: Aboo_0905.
  XTP <=> Xanthosine 5'-phosphate. XTP + H2O <=> Xanthosine 5'-phosphate + Diphosphate (R02720, EC 3.6.1.66). Catalysed by XTP/dITP diphosphohydrolase: Aboo_0656.
  Carbamate <=> Carbamoyl phosphate. ATP + Carbamate <=> ADP + Carbamoyl phosphate (R01395, EC 2.7.2.2). Catalysed by carbamate kinase: Aboo_0039.
  Glutaminyl-tRNA <=> L-Glutamyl-tRNA(Gln). Glutaminyl-tRNA + L-Glutamate + Orthophosphate + ADP <=> L-Glutamyl-tRNA(Gln) + L-Glutamine + ATP + H2O (R03905, EC 6.3.5.7). Catalysed by glutamyl-tRNA(Gln) amidotransferase subunit E: Aboo_1225; glutamyl-tRNA(Gln) amidotransferase subunit D: Aboo_1224.
  L-Selenomethionine <=> Selenomethionyl-tRNA(Met). ATP + L-Selenomethionine + tRNA(Met) <=> AMP + Diphosphate + Selenomethionyl-tRNA(Met) (R04773, EC 6.1.1.10). Catalysed by methionyl-tRNA synthetase: Aboo_0094.
  trans-3-Chloroallyl aldehyde <=> trans-3-Chloro-2-propene-1-ol. trans-3-Chloro-2-propene-1-ol + NAD+ <=> trans-3-Chloroallyl aldehyde + NADH + H+ (R05233, EC 1.1.1.1). Catalysed by alcohol dehydrogenase, propanol-preferring: Aboo_0352.
  cis-3-Chloroallyl aldehyde <=> cis-3-Chloro-2-propene-1-ol. cis-3-Chloro-2-propene-1-ol + NAD+ <=> cis-3-Chloroallyl aldehyde + NADH + H+ (R05234, EC 1.1.1.1). Catalysed by alcohol dehydrogenase, propanol-preferring: Aboo_0352.
  Chloroacetic acid <=> Glycolate. Chloroacetic acid + H2O <=> Glycolate + Hydrochloric acid (R05287, EC 3.8.1.2). Catalysed by 2-haloacid dehalogenase: Aboo_0736.
  (R)-Lipoate <=> Lipoyl-AMP. ATP + (R)-Lipoate <=> Diphosphate + Lipoyl-AMP (R07770, EC 6.3.1.20). Catalysed by lipoate---protein ligase: Aboo_1106, Aboo_1107.
  Linamarin <=> Acetone cyanohydrin. Linamarin + H2O <=> Acetone cyanohydrin + beta-D-Glucose (R10040, EC 3.2.1.21). Catalysed by beta-glucosidase: Aboo_0529.
  (R)-Lipoate <=> Enzyme N6-(lipoyl)lysine. ATP + (R)-Lipoate + [Lipoyl-carrier protein]-L-lysine <=> Protein N6-(lipoyl)lysine + AMP + Diphosphate (R11143, EC 6.3.1.20). Catalysed by lipoate---protein ligase: Aboo_1106, Aboo_1107.
  (R)-Lipoate <=> Lipoylprotein. ATP + (R)-Lipoate + Glycine cleavage system H <=> Lipoylprotein + AMP + Diphosphate (R12433, EC 6.3.1.20). Catalysed by lipoate---protein ligase: Aboo_1106, Aboo_1107.
  Dihydrolipoate <=> Dihydrolipoyl-AMP. ATP + Dihydrolipoate <=> Dihydrolipoyl-AMP + Diphosphate (R12434). Catalysed by lipoate---protein ligase: Aboo_1106, Aboo_1107.
  Daidzin <=> Daidzein. Daidzin + H2O <=> Daidzein + beta-D-Glucose (R13051, EC 3.2.1.21). Catalysed by beta-glucosidase: Aboo_0529.

Other genes on the map
  Aboo_1158: plasma-membrane proton-efflux P-type ATPase [K01535; EC 7.1.2.1]
  Aboo_1268: ATP synthase H subunit [K02107]
  Aboo_1262: ATP synthase, A subunit [K02117; EC 7.1.2.2, 7.2.2.1]
  Aboo_1261: H(+)-transporting two-sector ATPase [K02118]
  Aboo_1264: H+transporting two-sector ATPase C (AC39) subunit [K02119]
  Aboo_1137: V-type ATPase, D subunit [K02120]
  Aboo_1265: H+transporting two-sector ATPase E subunit [K02121]
  Aboo_1263: Vacuolar H+transporting two-sector ATPase F subunit [K02122]
  Aboo_1267: V-type ATPase 116 kDa subunit [K02123]

Modules complete in this genome
  C10-C20 isoprenoid biosynthesis, bacteria (M00364)
  C10-C20 isoprenoid biosynthesis, archaea (M00365)
  Adenine ribonucleotide biosynthesis, IMP => ADP,ATP (M00049)
  Pyrimidine ribonucleotide biosynthesis, UMP => UDP/UTP,CDP/CTP (M00052)
  Polyamine biosynthesis, arginine => agmatine => putrescine => spermidine (M00133)
  C1-unit interconversion, prokaryotes (M00140)
  Histidine degradation, histidine => N-formiminoglutamate => glutamate (M00045)
  Glycolysis, core module involving three-carbon compounds (M00002)
  Gluconeogenesis, oxaloacetate => fructose-6P (M00003)
  PRPP biosynthesis, ribose-5P => PRPP (M00005)
  Pentose phosphate pathway, non-oxidative phase, fructose-6P => ribose-5P (M00007)
  Pentose phosphate pathway, archaea, fructose-6P => ribose-5P (M00580)
  Pyruvate oxidation, pyruvate => acetyl-CoA (M00307)
  C5 isoprenoid biosynthesis, mevalonate pathway, archaea (M00849)
  dTDP-L-Rha biosynthesis, Glc-1P => dTDP-L-Rha (M00793)
  Molybdenum cofactor biosynthesis, GTP => molybdenum cofactor (M00880)
  Pentose bisphosphate pathway (nucleoside degradation), archaea, nucleoside/NMP => 3-PGA/glycerone phosphate (M00968)
  UDP-GlcNAc biosynthesis, prokaryotes, Fru-6P => UDP-GlcNAc (M00909)
  Pyridoxal phosphate biosynthesis, R5P + glyceraldehyde-3P + glutamine => pyridoxal-P (M00916)
  Thiamine biosynthesis, archaea, AIR (+ NAD+) => TMP/TPP (M00896)

Related pathways
  Glycolysis / Gluconeogenesis; Citrate cycle (TCA cycle); Pentose phosphate pathway; Pentose and glucuronate interconversions; Fructose and mannose metabolism; Galactose metabolism; Fatty acid biosynthesis; Fatty acid degradation; Oxidative phosphorylation; Arginine biosynthesis; Purine metabolism; Pyrimidine metabolism; Alanine, aspartate and glutamate metabolism; Glycine, serine and threonine metabolism; Cysteine and methionine metabolism; Valine, leucine and isoleucine degradation; Valine, leucine and isoleucine biosynthesis; Lysine biosynthesis; Lysine degradation; Arginine and proline metabolism; Histidine metabolism; Tyrosine metabolism; Benzoate degradation; Phenylalanine, tyrosine and tryptophan biosynthesis; beta-Alanine metabolism; Selenocompound metabolism; Cyanoamino acid metabolism; D-Amino acid metabolism; Glutathione metabolism; Starch and sucrose metabolism; Amino sugar and nucleotide sugar metabolism; Streptomycin biosynthesis; Polyketide sugar unit biosynthesis; Acarbose and validamycin biosynthesis; Teichoic acid biosynthesis; Glycerolipid metabolism; Inositol phosphate metabolism; Glycerophospholipid metabolism; Pyruvate metabolism; Chloroalkane and chloroalkene degradation; Naphthalene degradation; Aminobenzoate degradation; Glyoxylate and dicarboxylate metabolism; Propanoate metabolism; Butanoate metabolism; C5-Branched dibasic acid metabolism; One carbon pool by folate; Methane metabolism; Carbon fixation by Calvin cycle; Other carbon fixation pathways; Thiamine metabolism; Riboflavin metabolism; Vitamin B6 metabolism; Nicotinate and nicotinamide metabolism; Pantothenate and CoA biosynthesis; Biotin metabolism; Lipoic acid metabolism; Folate biosynthesis; Porphyrin metabolism; Terpenoid backbone biosynthesis; Nitrogen metabolism; Sulfur metabolism; Degradation of flavonoids; Biosynthesis of various plant secondary metabolites
